One subsystem of L_lactis_3A (DriesClose/Validation-PaRMMoSaHN), a genome-scale metabolic model of an organism or community that the file does not name: 5 reactions and 4 genes.

reaction | equation | compartment | EC | gene rule | PMID
Acetyl-CoA:acetyl-CoA C-acetyltransferase | 2 Acetyl-CoA <=> CoA + Acetoacetyl-CoA | cytosol | 2.3.1.16, 2.3.1.9 | EABAIN_08110 or EABAIN_09725 | -
butanal:NAD+ oxidoreductase (CoA-acylating) | NAD + CoA + Butanal <=> H+ + NADH + Butyryl-CoA | cytosol | 1.2.1.10 | EABAIN_11850 | -
butanal:NADP+ oxidoreductase (CoA-acylating) | NADP + CoA + Butanal <=> H+ + NADPH + Butyryl-CoA | cytosol | 1.2.1.57 | EABAIN_11850 | -
butanoyl-CoA:acetyl-CoA C-butanoyltransferase | Acetyl-CoA + Butyryl-CoA <=> CoA + 3-Oxohexanoyl-CoA | cytosol | 2.3.1.9, 2.3.1.16 | EABAIN_08110 or EABAIN_09725 | -
3-Hydroxy-2-methylpropanoate:NAD+ oxidoreductase | NAD + (2R)-3-hydroxy-2-methylpropanoate <=> H+ + NADH + (2S)-2-methyl-3-oxopropanoate | cytosol | 1.1.1.31 | EABAIN_12165 | -

Subsystem: pyruvate fermentation to butanol II (engineered)